One subsystem of 90062.4 (emmamglass/PATHGENN), a genome-scale metabolic model of Leptospira interrogans serovar Icterohaemorrhagiae: 14 reactions and 17 genes.
The model file names no subsystems; reactions are grouped by the subsystem or pathway that their identifiers have in BiGG, VMH, KEGG or MetaCyc, so a group may be only a fragment of its pathway.
The model names genes by KEGG entries, such as lil:LA_1581. These are probably homologs, not this organism's own genes.

1. Mannose-1-Phosphate Guanylyltransferase, EC 2.7.7.13
   D-Mannose1-phosphate + GTP => GDP-mannose + PPi  (cytosol)
   Genes: lil:LA_1581 or lil:LA_1518 or cte:CT2056 or pys:Py04_1589

2. GDP-D-mannose 4,6-dehydratase, EC 4.2.1.47
   GDP-mannose => H2O + GDP-4-dehydro-D-rhamnose  (cytosol)
   Genes: lil:LA_3964 or hty:BN2458_PEG0800

3. GDP-L-fucose synthase, EC 1.1.1.271
   GDP-4-dehydro-D-rhamnose + NADPH + H+ <=> GDP-L-fucose + NADP  (cytosol)
   Genes: lil:LA_1577

4. GDP-6-deoxy-D-mannose:NADP+ 4-oxidoreductase, EC 1.1.1.187, 1.1.1.281
   GDP-D-rhamnose + NADP <=> NADPH + H+ + GDP-4-dehydro-D-rhamnose  (cytosol)
   Genes: lil:LA_0235

5. GDP-6-deoxy-D-mannose:NAD+ 4-oxidoreductase, EC 1.1.1.187, 1.1.1.281
   GDP-D-rhamnose + NAD <=> NADH + H+ + GDP-4-dehydro-D-rhamnose  (cytosol)
   Genes: lil:LA_0235

6. D-Mannose 6-phosphate 1,6-phosphomutase, EC 5.4.2.8
   D-Mannose1-phosphate <=> D-mannose-6-phosphate  (cytosol)
   Genes: lis:LIL_10451

7. D-mannose-6-phosphate aldose-ketose-isomerase, EC 5.3.1.8
   D-mannose-6-phosphate <=> 6-O-phosphonato-beta-D-fructofuranose  (cytosol)
   Genes: lil:LA_0656

8. ATP:D-fructose 6-phosphotransferase, EC 2.7.1.1, 2.7.1.4
   ATP + D-Fructose <=> ADP + H+ + 6-O-phosphonato-beta-D-fructofuranose  (cytosol)
   Genes: bme:BMEI1779

9. Protein-N(pai)-phosphohistidine:sugar N(pai)-phosphotransferase, EC 2.7.1.69
   Sorbitol + Protein N-pros-phosphohistidine <=> D-mannitol-1-phosphate + Protein histidine  (cytosol)
   Genes: lbj:LBJ_2844

10. Protein-N(pai)-phosphohistidine:sugar N(pai)-phosphotransferase, EC 2.7.1.69
   D-Fructose + Protein N-pros-phosphohistidine <=> D-fructose-1-phosphate + Protein histidine  (cytosol)
   Genes: lic:LIC_12955

11. D-Fructose 1-phosphate D-glyceraldehyde-3-phosphate-lyase, EC 4.1.2.13
   D-fructose-1-phosphate <=> D-Glyceraldehyde + Glycerone-phosphate  (cytosol)
   Genes: lil:LA_1532

12. Protein-N(pai)-phosphohistidine:sugar N(pai)-phosphotransferase, EC 2.7.1.69
   D-Mannitol + Protein N-pros-phosphohistidine <=> 1-O-phosphonato-D-mannitol + Protein histidine  (cytosol)
   Genes: dat:HRM2_08670

13. L-fucose:NAD+ 1-oxidoreductase, EC 1.1.1.122
   L-Fucose + NAD <=> L-Fucono-1,5-lactone + NADH + H+  (cytosol)
   Genes: con:TQ29_11650

14. D-Allose-6-Phosphate Aldose-Ketose-Isomerase, EC 5.3.1.-
   D-Allose 6-phosphate <=> Allulose 6-phosphate  (cytosol)
   Genes: lil:LA_0369

Subsystem: Fructose and mannose metabolism